thiamine diphosphate biosynthesis II (Bacillus) in Phycisphaera mikurensis
Subsystem of Phycisphaera-mikurensis (paromita98/RECONSTRUCTION-OF-GENOME-SCALE-METABOLIC-MODEL), a genome-scale metabolic model of Phycisphaera mikurensis. It holds 3 reactions.

reaction | equation | compartment | EC | gene rule | PMID
rxn02305_c0: 2-methyl-4-amino-5-hydroxymethylpyrimidine-diphosphate:4-methyl-5-(2-phosphoethyl)-thiazole 2-methyl-4-aminopyridine-5-methenyltransferase | 4-Methyl-5--2-phosphoethyl-thiazole + 4-Amino-2-methyl-5-diphosphomethylpyrimidine → PPi + Thiamine phosphate | cytosol | 2.5.1.3 | - | -
rxn00438_c0: ATP:thiamin-phosphate phosphotransferase | H+ + ATP + Thiamine phosphate → TPP + ADP | cytosol | 2.7.4.16 | - | -
rxn23042_c0: thiamine-phosphate diphosphorylase | H+ + 4-Amino-2-methyl-5-diphosphomethylpyrimidine + 2-(2-Carboxy-4-methylthiazol-5-yl)ethyl phosphate → CO2 + PPi + Thiamine phosphate | cytosol | 2.5.1.3 | - | -